inosine-5'-phosphate biosynthesis III in an organism or community that the file does not name
Subsystem of L_lactis_NZ9000 (DriesClose/Validation-PaRMMoSaHN), a genome-scale metabolic model of an organism or community that the file does not name. It holds 8 reactions and 5 genes.

1. N6-(1,2-dicarboxyethyl)AMP AMP-lyase (fumarate-forming), EC 4.3.2.2
   Adenylosuccinate ⇌ AMP + Fumarate  (cytosol)
   Genes: KDHFCO_04125

2. 1-(5'-Phosphoribosyl)-5-amino-4-(N-succinocarboxamide)-imidazole AMP-lyase, EC 4.3.2.2
   SAICAR ⇌ H+ + Fumarate + AICAR  (cytosol)
   Genes: KDHFCO_04125

3. IMP 1,2-hydrolase (decyclizing), EC 3.5.4.10
   H2O + IMP ⇌ FAICAR  (cytosol)
   Genes: KDHFCO_05210

4. 5-amino-1-(5-phospho-D-ribosyl)imidazole:carbon-dioxide ligase (ADP-forming), EC 6.3.4.18
   ATP + H2CO3 + AIR → Phosphate + H+ + ADP + 5-phosphoribosyl-5-carboxyaminoimidazole  (cytosol)
   Genes: KDHFCO_05250

5. 5-carboxyamino-1-(5-phospho-D-ribosyl)imidazole carboxymutase, EC 5.4.99.18
   5-phosphoribosyl-5-carboxyaminoimidazole ⇌ 5'-Phosphoribosyl-4-carboxy-5-aminoimidazole  (cytosol)
   Genes: KDHFCO_05245

6. 1-(5-Phosphoribosyl)-5-amino-4-carboxyimidazole:L-aspartate ligase (ADP-forming), EC 6.3.2.6
   ATP + L-Aspartate + 5'-Phosphoribosyl-4-carboxy-5-aminoimidazole → Phosphate + H+ + ADP + SAICAR  (cytosol)
   Genes: KDHFCO_05085

7. NCAIR synthetase and NCAIR mutase, EC 6.3.4.18
   ATP + H2CO3 + AIR → Phosphate + H+ + ADP + 5'-Phosphoribosyl-4-carboxy-5-aminoimidazole  (cytosol)
   Genes: KDHFCO_05250

8. phosphoribosylaminoimidazole carboxylase (ATP-dependent), EC 6.3.4.18
   H2O + CO2 + ATP + AIR → Phosphate + 2 H+ + ADP + 5'-Phosphoribosyl-4-carboxy-5-aminoimidazole  (cytosol)
   Genes: KDHFCO_05250

Genes: KDHFCO_04125, KDHFCO_05210, KDHFCO_05085, KDHFCO_05250, KDHFCO_05245